Pantothenate and CoA biosynthesis in Gardnerella vaginalis
Subsystem of 2702.190 (emmamglass/Gardnerella_Pangenome), a genome-scale metabolic model of Gardnerella vaginalis. It holds 8 reactions and 7 genes.
The model file names no subsystems; reactions are grouped by the subsystem or pathway that their identifiers have in BiGG, VMH, KEGG or MetaCyc, so a group may be only a fragment of its pathway.
Identifiers like gvh:HMPREF9231_0309 are KEGG genes, often of other species, which seem to stand in for this genome's matching genes.

1. CoA:apo-[acyl-carrier-protein] pantetheinephosphotransferase (rxn06023_c), EC 2.7.8.-, 2.7.8.7
   apo-ACP + CoA ⇌ Adenosine 3-5-bisphosphate + ACP  (cytosol)
   Genes: gvh:HMPREF9231_0309

2. ATP:pantothenate 4'-phosphotransferase (rxn02128_c), EC 2.7.1.33, 2.7.1.34
   Pantetheine + ATP ⇌ Phosphopantetheine + ADP + H+  (cytosol)
   Genes: gvh:HMPREF9231_0649

3. Pantetheine-Phosphate Adenylyltransferase (rxn32643_c), EC 2.7.7.3
   ATP + Phosphopantetheine → PPi + Dephospho-CoA  (cytosol)
   Genes: gvh:HMPREF9231_0402

4. Dephospho-Coa Kinase (rxn33067_c), EC 2.7.1.24
   Dephospho-CoA + ATP → ADP + CoA + H+  (cytosol)
   Genes: gva:HMPREF0424_0605 or gvh:HMPREF9231_0594

5. ATP:pantothenate 4'-phosphotransferase (rxn12510_c), EC 2.7.1.33
   PAN + ATP ⇌ 4-phosphopantothenate + ADP + H+  (cytosol)
   Genes: gvh:HMPREF9231_0649

6. ATP:pantothenate 4'-phosphotransferase (rxn03047_c), EC 2.7.1.33
   N-Pantothenoylcysteine + ATP ⇌ (R)-4'-Phosphopantothenoyl-L-cysteine + ADP + H+  (cytosol)
   Genes: gvh:HMPREF9231_0649

7. Acetolactate Synthase (rxn33164_c), EC 2.2.1.6
   2 Pyruvate + H+ → ALCTT + CO2  (cytosol)
   Genes: gvg:HMPREF0421_20896

8. (R)-Pantoate:NADP+ 2-oxidoreductase (rxn37906_c), EC 1.1.1.169
   Pantoate + NADP ⇌ 2-Dehydropantoate + NADPH + H+  (cytosol)
   Genes: gvh:HMPREF9231_0081

Genes: gva:HMPREF0424_0605, gvh:HMPREF9231_0594, gvh:HMPREF9231_0309, gvh:HMPREF9231_0649, gvh:HMPREF9231_0402, gvg:HMPREF0421_20896, gvh:HMPREF9231_0081